Idiomarina_loihiensis_L2TR_SEED_model (yw595/SEED): Coenzyme A Biosynthesis
Organism: Idiomarina loihiensis L2TR
9 reactions and 7 genes.

reaction | equation | compartment | EC | gene rule | PMID
(R)-Pantoate:beta-alanine ligase (AMP-forming) | ATP + beta-Alanine + Pantoate => PPi + AMP + PAN | cytosol | 6.3.2.1 | peg.2242 | -
ATP:pantothenate 4'-phosphotransferase | ATP + PAN <=> ADP + 4-phosphopantothenate | cytosol | 2.7.1.33 | peg.1076 | -
(R)-4'-Phosphopantothenate:L-cysteine ligase | ATP + L-Cysteine + 4-phosphopantothenate => PPi + AMP + (R)-4'-Phosphopantothenoyl-L-cysteine | cytosol | 6.3.2.5 | peg.82 | -
N-[(R)-4'-Phosphopantothenoyl]-L-cysteine carboxy-lyase | H+ + (R)-4'-Phosphopantothenoyl-L-cysteine => CO2 + Phosphopantetheine | cytosol | 4.1.1.36 | peg.82 | -
ATP:pantetheine-4'-phosphate adenylyltransferase | ATP + Phosphopantetheine <=> PPi + Dephospho-CoA | cytosol | 2.7.7.3 | peg.260 | -
ATP:dephospho-CoA 3'-phosphotransferase | ATP + Dephospho-CoA => ADP + CoA | cytosol | 2.7.1.24 | peg.533 | -
phosphopantothenate-cysteine ligase | CTP + L-Cysteine + 4-phosphopantothenate => PPi + CMP + (R)-4'-Phosphopantothenoyl-L-cysteine | cytosol | 6.3.2.5 | peg.82 | -
5,10-Methylenetetrahydrofolate:3-methyl-2-oxobutanoate | H2O + 3-Methyl-2-oxobutanoate + 5-10-Methylenetetrahydrofolate <=> Tetrahydrofolate + 2-Dehydropantoate | cytosol | 2.1.2.11 | peg.2241 | -
(R)-Pantoate:NADP+ 2-oxidoreductase | NADP + Pantoate <=> NADPH + H+ + 2-Dehydropantoate | cytosol | 1.1.1.169 | peg.1820 | -